# Folate transport and metabolism - Mannheimia haemolytica USDA-ARS-USMARC-185
KEGG pathway mht04981
Organism: Mannheimia haemolytica USDA-ARS-USMARC-185 (Prokaryotes > Bacteria > other Gammaproteobacteria > Mannheimia)
The steps and any description are KEGG's general ones. This genome's genes are matched to them by orthology.
Only part of this genome's gene assignments is listed here.
Class: Organismal Systems > Digestive system

Genes:
* D648_9760: type 3 dihydrofolate reductase [K00287; EC 1.5.1.3]
* D648_6070: methionine synthase [K00548; EC 2.1.1.13]
* D648_21310: thymidylate synthase [K00560; EC 2.1.1.45]
* glyA (D648_19870): serine hydroxymethyltransferase [K00600; EC 2.1.2.1]
* D648_20930: 5-formyltetrahydrofolate cyclo-ligase [K01934; EC 6.3.3.2]
